Path2Models BMID000000140489: Nitrogen metabolism
Organism: Cyclobacterium marinum (strain ATCC 25205 / DSM 745)
13 reactions and 28 genes.
The model assigns no subsystems; reactions are grouped by the KEGG pathway of their KEGG reaction, so a group may be only a fragment of its pathway. Arrows are two-way because the pipeline did not curate directions.

1. L-Glutamate:ammonia ligase (ADP-forming) (MNXR32767_i), EC 6.3.1.2
   H(+) + L-glutamine zwitterion + ADP + phosphate ⇌ NH4(+) + ATP + L-glutamate  (intracellular)
   Genes: Cycma_3362 or Cycma_4421 or MetaCyc_GHDK_3405_MONOMER or MetaCyc_GHDK_4467_MONOMER
   KEGG R00253

2. L-Glutamate:NADP+ oxidoreductase (transaminating) (MNXR31609_i), EC 1.4.1.13
   H(+) + 2-oxoglutarate + L-glutamine zwitterion + NADPH ⇌ NADP(+) + 2 L-glutamate  (intracellular)
   Genes: Cycma_1757 or Cycma_1758 or Cycma_2159 or Cycma_3054 or Cycma_3533 or Cycma_2314
   KEGG R00114

3. L-glutamate:NAD+ oxidoreductase (transaminating) (MNXR31608_i), EC 1.4.1.14
   H(+) + NADH(2-) + 2-oxoglutarate + L-glutamine zwitterion ⇌ NAD(+) + 2 L-glutamate  (intracellular)
   Genes: Cycma_1757 or Cycma_1758 or Cycma_2159 or Cycma_3054 or Cycma_3533 or Cycma_2314
   KEGG R00093

4. L-glutamate:NAD+ oxidoreductase (deaminating) (MNXR32818_i), EC 1.4.1.2, 1.4.1.3, 1.4.1.4
   H2O + NAD(+) + L-glutamate ⇌ H(+) + NADH(2-) + NH4(+) + 2-oxoglutarate  (intracellular)
   Genes: Cycma_3533 or Cycma_3054 or Cycma_1757 or Cycma_1758 or Cycma_2159
   KEGG R00243

5. L-Glutamate:NADP+ oxidoreductase (deaminating) (MNXR33333_i), EC 1.4.1.13, 1.4.1.2, 1.4.1.3, 1.4.1.4
   H2O + NADP(+) + L-glutamate ⇌ H(+) + NH4(+) + 2-oxoglutarate + NADPH  (intracellular)
   Genes: Cycma_3533 or Cycma_3054 or Cycma_1757 or Cycma_1758 or Cycma_2159
   KEGG R00248

6. L-glutamate:ferredoxin oxidoreductase (transaminating) (MNXR35431_i), EC 1.4.7.1
   2 H(+) + 2 reduced ferredoxin + 2-oxoglutarate + L-glutamine zwitterion ⇌ 2 oxidized ferredoxin + 2 L-glutamate  (intracellular)
   Genes: MetaCyc_GHDK_1768_MONOMER or MetaCyc_GHDK_4629_MONOMER or MetaCyc_GHDK_5078_MONOMER
   KEGG R00021

7. Ammonia:ferredoxin oxidoreductase (MNXR56716_i), EC 1.7.7.1
   7 H(+) + nitrite + 6 reduced ferredoxin ⇌ NH4(+) + 6 oxidized ferredoxin + 2 H2O  (intracellular)
   Genes: Cycma_3743 or Cycma_3744
   KEGG R00790

8. NIRBD-RXN.c (MNXR55793_i), EC 1.6.6.-, 1.7.1.4
   5 H(+) + 3 NADH(2-) + nitrite ⇌ NH4(+) + 2 H2O + 3 NAD(+)  (intracellular)
   Genes: Cycma_3743 or Cycma_3744
   KEGG R00787

9. Nitrite reductase (NAD(P)H) (MNXR55794_i), EC 1.7.1.4
   5 H(+) + nitrite + 3 NADPH ⇌ NH4(+) + 2 H2O + 3 NADP(+)  (intracellular)
   Genes: Cycma_3743 or Cycma_3744 or MetaCyc_GHDK_3786_MONOMER or MetaCyc_GHDK_3787_MONOMER
   KEGG R00789

10. ammonia:ferricytochrome-c oxidoreductase (MNXR16264_i), EC 1.7.2.2
   6 H(+) + nitrite + 6 ferrocytochrome c ⇌ NH4(+) + 2 H2O + 6 ferricytochrome c  (intracellular)
   Genes: Cycma_3743 or Cycma_3744
   KEGG R05712

11. Carbon-dioxide:ammonia ligase (ADP-forming,carbamate-phosphorylating) (MNXR6370_i), EC 6.3.4.16
   3 H(+) + carbamoyl phosphate(2-) + 2 ADP + phosphate ⇌ CO(2) + NH4(+) + H2O + 2 ATP  (intracellular)
   Genes: MetaCyc_GHDK_2649_MONOMER or MetaCyc_GHDK_2844_MONOMER
   KEGG R00149

12. carbonate hydro-lyase (carbon-dioxide-forming) (MNXR2856_i), EC 1.6.5.4, 4.2.1.1
   H(+) + bicarbonate ⇌ CO(2) + H2O  (intracellular)
   Genes: Cycma_3951 or Cycma_4156 or Cycma_4659 or MetaCyc_GHDK_4202_MONOMER or MetaCyc_GHDK_4706_MONOMER
   KEGG R00132, R10092

13. Nitrile aminohydrolase (MNXR14622_i), EC 3.5.5.1, 3.5.5.2, 3.5.5.5, 3.5.5.7
   2 H2O + a nitrile ⇌ NH4(+) + fatty acid anion  (intracellular)
   Genes: MetaCyc_GHDK_977_MONOMER or MetaCyc_GHDK_2494_MONOMER or MetaCyc_GHDK_3057_MONOMER or MetaCyc_GHDK_4072_MONOMER
   KEGG R00540

Genes: Cycma_1757, Cycma_1758, Cycma_2159, Cycma_3054, Cycma_3533, Cycma_2314, Cycma_3362, Cycma_4421, MetaCyc_GHDK_3405_MONOMER, MetaCyc_GHDK_4467_MONOMER, Cycma_3743, Cycma_3744, MetaCyc_GHDK_3786_MONOMER, MetaCyc_GHDK_3787_MONOMER, Cycma_3951, Cycma_4156, Cycma_4659, MetaCyc_GHDK_4202_MONOMER, MetaCyc_GHDK_4706_MONOMER, MetaCyc_GHDK_2649_MONOMER, MetaCyc_GHDK_2844_MONOMER, MetaCyc_GHDK_977_MONOMER, MetaCyc_GHDK_2494_MONOMER, MetaCyc_GHDK_3057_MONOMER, MetaCyc_GHDK_4072_MONOMER, MetaCyc_GHDK_1768_MONOMER, MetaCyc_GHDK_4629_MONOMER, MetaCyc_GHDK_5078_MONOMER